One subsystem of yeastGEM (demilappa/WorkshopTest1), a genome-scale metabolic model of an organism or community that the file does not name: 9 reactions and 10 genes.
The model file names no subsystems; reactions are grouped by the subsystem or pathway that their identifiers have in BiGG, VMH, KEGG or MetaCyc, so a group may be only a fragment of its pathway.

- 3-dehydro-4-methylzymosterol + H+ + NADPH => 4alpha-methylzymosterol + NADP(+) in the cytoplasm. C-3 sterol keto reductase (4-methylzymosterol) (EC 1.1.1.270), encoded by ERG27 [YLR100W].
- ergosta-5,7,22,24(28)-tetraen-3beta-ol + H+ + NADPH => ergosterol + NADP(+) in the endoplasmic reticulum. C-s24 sterol reductase (EC 1.3.1.71), encoded by ERG4 [YGL012W].
- (S)-2,3-epoxysqualene => lanosterol in the cytoplasm. lanosterol synthase (EC 5.4.99.7), encoded by ERG7 [YHR072W].
- 2 H+ + lanosterol + 3 NADPH + 3 oxygen => 4,4-dimethyl-5alpha-cholesta-8,14,24-trien-3beta-ol + formate + 4 H2O + 3 NADP(+) in the cytoplasm. cytochrome P450 lanosterol 14-alpha-demethylase (NADP) (EC 1.14.13.70, 1.6.2.4), encoded by ERG11 [YHR007C] and NCP1 [YHR042W]. PMID 10622712.
- 4,4-dimethyl-5alpha-cholesta-8,14,24-trien-3beta-ol + H+ + NADPH => 14-demethyllanosterol + NADP(+) in the cytoplasm. C-14 sterol reductase (EC 1.3.1.70), encoded by ERG24 [YNL280C].
- 14-demethyllanosterol + 3 H+ + 3 NADPH + 3 oxygen => 4beta-methylzymosterol-4alpha-carboxylic acid + 4 H2O + 3 NADP(+) in the cytoplasm. C-4 sterol methyl oxidase (4,4-dimethylzymosterol) (EC 1.14.13.72), encoded by ERG25 [YGR060W].
- S-adenosyl-L-methionine + zymosterol => fecosterol + H+ + S-adenosyl-L-homocysteine in the cytoplasm. S-adenosyl-methionine delta-24-sterol-c-methyltransferase (EC 2.1.1.41), encoded by ERG6 [YML008C].
- fecosterol => episterol in the cytoplasm. C-8 sterol isomerase (EC 5.-.-.-), encoded by ERG2 [YMR202W].
- H+ + NADPH + oxygen + squalene => (S)-2,3-epoxysqualene + H2O + NADP(+) in the endoplasmic reticulum. squalene epoxidase (NADP) (EC 1.14.14.17), encoded by ERG1 [YGR175C]. PMID 10622712.

Genes: ERG24, ERG27, ERG25, ERG2, ERG4, ERG11, NCP1, ERG7, ERG6, ERG1

Subsystem: Steroid biosynthesis